Ruminiclostridium_9 (cgj-tang/MAMBO_MCMC_run): Nicotinate and nicotinamide metabolism
Organism: Acetivibrio thermocellus DSM 2360
13 reactions and 16 genes.
The model file names no subsystems; reactions are grouped by the subsystem or pathway that their identifiers have in BiGG, VMH, KEGG or MetaCyc, so a group may be only a fragment of its pathway.

- Phosphate + N-Ribosylnicotinamide <=> H+ + Nicotinamide + Ribose 1-phosphate in the cytosol_0. N-Ribosylnicotinamide:orthophosphate ribosyltransferase (EC 2.4.2.1), encoded by ((fig|572545.3.peg.1438) or (fig|572545.3.peg.2515)) or (fig|572545.3.peg.2515).
- H2O + Nicotinamide => NH3 + Niacin in the cytosol_0. Nicotinamide amidohydrolase (EC 3.5.1.19, 3.5.1.4), encoded by fig|572545.3.peg.2772.
- Phosphate + Nicotinate D-ribonucleoside <=> H+ + Niacin + Ribose 1-phosphate in the cytosol_0. Nicotinate D-ribonucleoside:orthophosphate ribosyltransferase (EC 2.4.2.1), encoded by (fig|572545.3.peg.1438) or (fig|572545.3.peg.2515).
- PPi + Nicotinate ribonucleotide <=> PRPP + Niacin in the cytosol_0. Nicotinate D ribonucleotide diphosphate phosphoribosyltransferase (EC 2.4.2.11), encoded by fig|572545.3.peg.2771.
- H+ + PRPP + Quinolinate => CO2 + PPi + Nicotinate ribonucleotide in the cytosol_0. Nicotinate nucleotide pyrophosphate phosphoribosyltransferase carboxylating (EC 2.4.2.19), encoded by fig|572545.3.peg.1899.
- ATP + Nicotinate ribonucleotide <=> PPi + Deamido-NAD in the cytosol_0. ATP:nicotinamide-nucleotide adenylyltransferase (EC 2.7.7.1, 2.7.7.18), encoded by (fig|572545.3.peg.1488) or ((fig|572545.3.peg.654) or (fig|572545.3.peg.2177) or (fig|572545.3.peg.383)) or (fig|572545.3.peg.1488).
- H2O + ATP + L-Glutamine + Deamido-NAD => NAD + PPi + AMP + L-Glutamate + 2 H+ in the cytosol_0. Deamido-NAD+:L-glutamine amido-ligase (AMP-forming) (EC 6.3.5.1), encoded by (fig|572545.3.peg.2883) or (fig|572545.3.peg.2884).
- ATP + NH3 + Deamido-NAD => NAD + PPi + AMP + 2 H+ in the cytosol_0. deamido NAD ammonia ligase AMP forming (EC 6.3.1.5, 6.3.5.1), encoded by (fig|572545.3.peg.2884) or (fig|572545.3.peg.2883).
- ATP + N-Ribosylnicotinamide <=> ADP + H+ + Nicotinamide ribonucleotide in the cytosol_0. ATP:N-ribosylnicotinamide 5'-phosphotransferase (EC 2.7.1.22), encoded by (fig|572545.3.peg.41) or (fig|572545.3.peg.284).
- ATP + Nicotinamide ribonucleotide <=> NAD + PPi in the cytosol_0. ATP:nicotinamide-nucleotide adenylyltransferase (EC 2.7.7.1, 2.7.7.18), encoded by (fig|572545.3.peg.41) or ((fig|572545.3.peg.2177) or (fig|572545.3.peg.654) or (fig|572545.3.peg.383)) or (fig|572545.3.peg.1488).
- ATP + NAD <=> NADP + ADP + H+ in the cytosol_0. ATP:NAD+ 2'-phosphotransferase (EC 2.7.1.23), encoded by fig|572545.3.peg.2436.
- O2 + L-Aspartate => H2O2 + H+ + Iminoaspartate in the cytosol_0. L aspartate oxygen oxidoreductase (EC 1.4.3.16), encoded by fig|572545.3.peg.1898.
- Glycerone-phosphate + Iminoaspartate => 2 H2O + Phosphate + Quinolinate in the cytosol_0. glycerone phosphate iminosuccinate alkyltransferase cyclizing (EC 2.5.1.72), encoded by fig|572545.3.peg.1897.

Genes: fig|572545.3.peg.1897, fig|572545.3.peg.2883, fig|572545.3.peg.2884, fig|572545.3.peg.1899, fig|572545.3.peg.2772, fig|572545.3.peg.1488, fig|572545.3.peg.654, fig|572545.3.peg.2177, fig|572545.3.peg.383, fig|572545.3.peg.1438, fig|572545.3.peg.2515, fig|572545.3.peg.41, fig|572545.3.peg.2771, fig|572545.3.peg.284, fig|572545.3.peg.2436, fig|572545.3.peg.1898